Alternate Carbon Metabolism in Escherichia coli str. K-12 substr. MG1655 (part 1 of 2)
Subsystem of OPyruModel (HelgeMonsson/MasterThesis), a genome-scale metabolic model of Escherichia coli str. K-12 substr. MG1655. It holds 232 reactions and 231 genes.
The model file names no subsystems; reactions are grouped by the subsystem or pathway that their identifiers have in BiGG, VMH, KEGG or MetaCyc, so a group may be only a fragment of its pathway.

- 3-Hydroxypropanal + H+ + Nicotinamide adenine dinucleotide phosphate - reduced <-> 1,3-Propanediol + Nicotinamide adenine dinucleotide phosphate in the cytosol. 1,3-propanediol dehydrogenase, encoded by yqhD [b3011].
- 2 Deoxy D glucose 6 phosphate + H2O -> 2 Deoxy D glucose + Phosphate in the cytosol. 2 deoxyglucose 6 phosphatase (EC 3.1.3.68), encoded by yigL [b3826] or hxpB [b1727] or hxpA [b2293] or cof [b0446].
- 2-hydroxyethyldisulfide + 2 Reduced glutathione -> Oxidized glutathione + 2 Mercaptoethanol in the cytosol. 2-hydroxyethyldisulfide reductase, encoded by yghU [b2989] or yfcG [b2302].
- 2-hydroxycyclohepta-1,4,6-triene-1-carboxyl-CoA + H2O -> 2-hydroxycyclohepta-1,4,6-triene-1-carboxylate + Coenzyme A in the cytosol. 2-hydroxycyclohepta-1,4,6-triene-1-carboxyl-CoA thioesterase, encoded by paaY [b1400].
- 3-hydroxycinnamic acid + H+ + Nicotinamide adenine dinucleotide - reduced + O2 -> 2,3-dihydroxicinnamic acid + H2O + Nicotinamide adenine dinucleotide in the cytosol. 3-hydroxycinnamate hydroxylase (EC 1.14.13.127), encoded by mhpA [b0347].
- 2,3-dihydroxicinnamic acid + O2 -> H+ + 2-hydroxy-6-ketononatrienedioate in the cytosol. 2,3-dihydroxycinnamate 1,2-dioxygenase (EC 1.13.11.16), encoded by mhpB [b0348].
- H2O + 2-hydroxy-6-ketononatrienedioate -> Fumarate + H+ + 2-Oxopent-4-enoate in the cytosol. 2-hydroxy-6-ketononotrienedioate hydrolase (EC 3.7.1.14), encoded by mhpC [b0349].
- H2O + 2-Oxopent-4-enoate -> 4-Hydroxy-2-oxopentanoate in the cytosol. 2-oxopent-4-enoate hydratase (EC 4.2.1.80), encoded by mhpD [b0350].
- 4-Hydroxy-2-oxopentanoate -> Acetaldehyde + Pyruvate in the cytosol. 4-hydroxy-2-oxopentanoate aldolase (EC 4.1.2, 4.1.2.n4, 4.1.3.39), encoded by mhpE [b0352].
- Acetaldehyde + H2O + Nicotinamide adenine dinucleotide phosphate -> Acetate + 2 H+ + Nicotinamide adenine dinucleotide phosphate - reduced in the cytosol. Aldehyde dehydrogenase (acetaldehyde, NADP) (EC 1.2.1.-, 1.2.1.4, 1.2.1.5), encoded by aldB [b3588] or yqhD [b3011] or yghA [b3003] or ybbO [b0493] or ahr [b4269].
- 2-dehydro-3-deoxy-D-arabinonate <-> Glycolaldehyde + Pyruvate in the cytosol. 2-dehydro-3-deoxy-D-arabinonate Aldolase, encoded by yjhH [b4298] or yagE [b0268].
- 2-Dehydro-3-deoxy-D-galactonate 6-phosphate <-> Glyceraldehyde 3-phosphate + Pyruvate in the cytosol. 2-dehydro-3-deoxy-6-phosphogalactonate aldolase (EC 4.1.2.21, 4.1.2.55), encoded by dgoA [b4477].
- Glyceraldehyde 3-phosphate + H2O -> D-Glyceraldehyde + Phosphate in the cytosol. Glyceraldehyde-3-phosphate phosphatase, encoded by hxpB [b1727].
- D-Glyceraldehyde + H+ + Nicotinamide adenine dinucleotide - reduced <-> Glycerol + Nicotinamide adenine dinucleotide in the cytosol. Alcohol dehydrogenase (glycerol) (EC 1.1.1.21, 1.1.1.72), encoded by adhP [b1478] or adhE [b1241].
- Glycerol + Nicotinamide adenine dinucleotide -> Dihydroxyacetone + H+ + Nicotinamide adenine dinucleotide - reduced in the cytosol. Glycerol dehydrogenase (EC 1.1.1.6), encoded by gldA [b3945].
- Dihydroxyacetone + Phosphoenolpyruvate -> Dihydroxyacetone phosphate + Pyruvate in the cytosol. Dihydroxyacetone phosphotransferase (EC 2.7.1.121), encoded by dhaK [b1200] and dhaM [b1198] and ptsI [b2416] and ptsH [b2415] and dhaL [b1199].
- Dihydroxyacetone phosphate + H2O -> Dihydroxyacetone + Phosphate in the cytosol. Alkaline phosphatase (EC 3.1.3, 3.1.3.1, 3.1.3.2), encoded by yqaB [b2690].
- L-Fuculose 1-phosphate <-> Dihydroxyacetone phosphate + L-Lactaldehyde in the cytosol. L-fuculose 1-phosphate aldolase (EC 4.1.2.17), encoded by ygbL [b2738] or fucA [b2800].
- Glycerol 3-phosphate + Nicotinamide adenine dinucleotide phosphate <-> Dihydroxyacetone phosphate + H+ + Nicotinamide adenine dinucleotide phosphate - reduced in the cytosol. Glycerol-3-phosphate dehydrogenase (NADP) (EC 1.1.1.94), encoded by gpsA [b3608].
- L-Rhamnulose 1-phosphate <-> Dihydroxyacetone phosphate + L-Lactaldehyde in the cytosol. Rhamnulose-1-phosphate aldolase (EC 4.1.2.19), encoded by rhaD [b3902].
- D-Tagatose 1,6-biphosphate <-> Dihydroxyacetone phosphate + Glyceraldehyde 3-phosphate in the cytosol. Tagatose-bisphosphate aldolase (EC 4.1.2.40), encoded by (kbaZ [b3132] and kbaY [b3137]) or (gatZ [b2095] and gatY [b2096]).
- H2O + L-Lactaldehyde + Nicotinamide adenine dinucleotide -> 2 H+ + L-Lactate + Nicotinamide adenine dinucleotide - reduced in the cytosol. Lactaldehyde dehydrogenase (EC 1.2.1.22), encoded by aldA [b1415].
- H+ + L-Lactaldehyde + Nicotinamide adenine dinucleotide - reduced <-> (S)-Propane-1,2-diol + Nicotinamide adenine dinucleotide in the cytosol. Lacaldehyde reductase (S-propane-1,2-diol forming) (EC 1.1.1.77), encoded by fucO [b2799].
- H+ + L-Lactaldehyde + Nicotinamide adenine dinucleotide phosphate - reduced -> (S)-Propane-1,2-diol + Nicotinamide adenine dinucleotide phosphate in the cytosol. Lacaldehyde reductase (S-propane-1,2-diol forming), encoded by yahK [b0325].
- 2-dehydro-3-deoxy-L-rhamnonate <-> L-Lactaldehyde + Pyruvate in the cytosol. 2-keto-3-deoxy-L-rhamnonate aldolase, encoded by yfaU [b2245].
- Methylisocitrate <-> Pyruvate + Succinate in the cytosol. Methylisocitrate lyase (EC 4.1.3.30), encoded by prpB [b0331].
- Propanoyl-CoA + Succinate -> Propionate (n-C3:0) + Succinyl-CoA in the cytosol. Propanoyl-CoA: succinate CoA-transferase (EC 2.8.3.1), encoded by scpC [b2920].
- ATP + Coenzyme A + Propionate (n-C3:0) -> ADP + Phosphate + Propanoyl-CoA in the cytosol. Acetate-CoA ligase (ADP-forming) (EC 6.2.1.13), encoded by acs [b4069] or prpE [b0335].
- H2O + Oxaloacetate + Propanoyl-CoA -> 2-Methylcitrate + Coenzyme A + H+ in the cytosol. 2-methylcitrate synthase (EC 2.3.3.5), encoded by prpC [b0333].
- 2-Methylcitrate -> Cis-2-Methylaconitate + H2O in the cytosol. 2-methylcitrate dehydratase (EC 4.2.1.79), encoded by prpD [b0334].
- Cis-2-Methylaconitate + H2O <-> Methylisocitrate in the cytosol. 2-methylisocitrate dehydratase (EC 4.2.1.99), encoded by acnB [b0118].
- Nicotinamide adenine dinucleotide phosphate + Propanoyl-CoA <-> H+ + Nicotinamide adenine dinucleotide phosphate - reduced + Propenoyl-CoA in the cytosol. Propanoyl-CoA:NADP+ 2-oxidoreductase (EC 1.3.1.-, 1.3.1.84), encoded by yhdH [b3253].
- Phosphate + Propanoyl-CoA -> Coenzyme A + Propanoyl phosphate in the cytosol. Phosphate acetyltransferase (EC 2.3.1.222, 2.3.1.8), encoded by pta [b2297].
- ADP + Propanoyl phosphate <-> ATP + Propionate (n-C3:0) in the cytosol. Propionate kinase (EC 2.7.2.15), encoded by tdcD [b3115].
- Succinyl-CoA -> (S)-Methylmalonyl-CoA in the cytosol. Methylmalonyl-CoA mutase, encoded by scpA [b2917].
- H+ + (S)-Methylmalonyl-CoA -> CO2 + Propanoyl-CoA in the cytosol. Methylmalonyl-CoA decarboxylase (EC 4.1.1.41, 4.1.1.9), encoded by scpB [b2919].
- ATP + Glycerol -> ADP + Glycerol 3-phosphate + H+ in the cytosol. Glycerol kinase (EC 2.7.1.30), encoded by glpK [b3926].
- Glycerol 3-phosphate + H2O -> Glycerol + Phosphate in the cytosol. Glycerol-3-phosphatase (EC 3.1.3.2, 3.1.3.21), encoded by ybiV [b0822] or umpH [b0675].
- 3-Hydroxypropanal + H2O + Nicotinamide adenine dinucleotide -> 3-Hydroxypropanoate + 2 H+ + Nicotinamide adenine dinucleotide - reduced in the cytosol. 3-Hydroxypropanal Dehydrogenase, encoded by puuC [b1300].
- 3-(3-hydroxy-phenyl)propionate + H+ + Nicotinamide adenine dinucleotide - reduced + O2 -> 3-(2,3-Dihydroxyphenyl)propanoate + H2O + Nicotinamide adenine dinucleotide in the cytosol. 3-(3-hydroxy-phenyl)propionate hydroxylase (EC 1.14.13.127), encoded by mhpA [b0347].
- 3-(2,3-Dihydroxyphenyl)propanoate + O2 -> H+ + 2-Hydroxy-6-oxonona-2,4-diene-1,9-dioate in the cytosol. 2,3-dihydroxypheylpropionate 1,2-dioxygenase (EC 1.13.11.16), encoded by mhpB [b0348].
- H2O + 2-Hydroxy-6-oxonona-2,4-diene-1,9-dioate -> H+ + 2-Oxopent-4-enoate + Succinate in the cytosol. 2-hydroxy-6-ketonona-2,4-dienedioic acid hydrolase (EC 3.7.1.14), encoded by mhpC [b0349].
- D-Ribulose 5-phosphate <-> D-Arabinose 5-phosphate in the cytosol. Arabinose-5-phosphate isomerase (EC 5.3.1.13), encoded by kdsD [b3197] or gutQ [b2708].
- 1,4-alpha-D-glucan -> Maltohexaose in the cytosol. Alpha-amylase, encoded by amyA [b1927].
- Maltose + Maltohexaose -> D-Glucose + Maltoheptaose in the cytosol. Amylomaltase (maltohexaose) (EC 2.4.1.25), encoded by malQ [b3416].
- Acetyl-CoA + D-Glucose <-> 6-Acetyl-D-glucose + Coenzyme A in the cytosol. D-glucose O-acetyltransferase (EC 2.3.1.79), encoded by maa [b0459].
- D-Glucose <-> D-Fructose in the cytosol. Xylose isomerase (EC 5.3.1.5), encoded by xylA [b3565].
- ATP + D-Fructose -> ADP + D-Fructose 6-phosphate + H+ in the cytosol. Hexokinase (D-fructose:ATP) (EC 2.7.1.1, 2.7.1.4), encoded by mak [b0394].
- Allulose 6-phosphate <-> D-Fructose 6-phosphate in the cytosol. Allulose 6-phosphate epimerase (EC 5.1.3, 5.1.3.-), encoded by alsE [b4085].
- D-Fructose 6-phosphate + H2O -> D-Fructose + Phosphate in the cytosol. D-fructose 6-phosphate phosphatase, encoded by ybiV [b0822] or yidA [b3697] or yqaB [b2690] or hxpA [b2293] or yigL [b3826].
- D-Mannitol 1-phosphate + Nicotinamide adenine dinucleotide <-> D-Fructose 6-phosphate + H+ + Nicotinamide adenine dinucleotide - reduced in the cytosol. Mannitol-1-phosphate 5-dehydrogenase (EC 1.1.1.17), encoded by mtlD [b3600].
- D-Mannose 6-phosphate <-> D-Fructose 6-phosphate in the cytosol. Mannose-6-phosphate isomerase (EC 5.3.1.8), encoded by manA [b1613].
- Nicotinamide adenine dinucleotide + D-Sorbitol 6-phosphate <-> D-Fructose 6-phosphate + H+ + Nicotinamide adenine dinucleotide - reduced in the cytosol. Sorbitol-6-phosphate dehydrogenase (EC 1.1.1.140), encoded by srlD [b2705].
- H2O + Maltoheptaose -> D-Glucose + Maltohexaose in the cytosol. Maltodextrin glucosidase (maltoheptaose) (EC 3.2.1.20), encoded by malZ [b0403].
- H2O + Maltohexaose -> D-Glucose + Maltopentaose in the cytosol. Maltodextrin glucosidase (maltohexaose) (EC 3.2.1.20), encoded by malZ [b0403].
- Maltose + Maltopentaose -> D-Glucose + Maltohexaose in the cytosol. Amylomaltase (maltopentaose) (EC 2.4.1.25), encoded by malQ [b3416].
- Maltohexaose + Phosphate <-> D-Glucose 1-phosphate + Maltopentaose in the cytosol. Maltodextrin phosphorylase (maltohexaose) (EC 2.4.1.1), encoded by malP [b3417].
- Maltopentaose + Phosphate <-> D-Glucose 1-phosphate + Maltotetraose in the cytosol. Maltodextrin phosphorylase (maltopentaose) (EC 2.4.1.1), encoded by malP [b3417].
- Maltoheptaose + Phosphate <-> D-Glucose 1-phosphate + Maltohexaose in the cytosol. Maltodextrin phosphorylase (maltoheptaose) (EC 2.4.1.1), encoded by malP [b3417].
- D-Glucose 1-phosphate <-> D-Glucose 6-phosphate in the cytosol. Phosphoglucomutase (EC 5.4.2.2, 5.4.2.5, 5.4.2.8), encoded by yqaB [b2690] or pgm [b0688] or ycjU [b1317].
- Fructoselysine Phosphate + H2O <-> D-Glucose 6-phosphate + L-Lysine in the cytosol. Fructoselysine phosphate deglycase, encoded by frlB [b3371].
- D-Glucose 6-phosphate + UDPglucose -> H+ + Alpha,alpha'-Trehalose 6-phosphate + UDP in the cytosol. Alpha,alpha-trehalose-phosphate synthase (UDP-forming) (EC 2.4.1.15), encoded by otsA [b1896].
- H2O + Alpha,alpha'-Trehalose 6-phosphate -> D-Glucose 6-phosphate + D-Glucose in the cytosol. Trehalose-6-phosphate hydrolase (EC 3.2.1.122, 3.2.1.93), encoded by treC [b4239].
- H2O + Alpha,alpha'-Trehalose 6-phosphate -> Phosphate + Trehalose in the cytosol. Trehalose-phosphatase (EC 3.1.3.12), encoded by otsB [b1897].
- H2O + Trehalose -> 2 D-Glucose in the cytosol. Alpha,alpha-trehalase (EC 3.2.1.28), encoded by treF [b3519].
- Alpha-D-Galactose 1-phosphate + UDPglucose <-> D-Glucose 1-phosphate + UDPgalactose in the cytosol. UDPglucose--hexose-1-phosphate uridylyltransferase (EC 2.7.7.12), encoded by galT [b0758].
- UDPglucose <-> UDPgalactose in the cytosol. UDPglucose 4-epimerase (EC 5.1.3.2), encoded by galE [b0759].
- Maltose + Maltotetraose -> D-Glucose + Maltopentaose in the cytosol. Amylomaltase (maltotetraose) (EC 2.4.1.25), encoded by malQ [b3416].
- H2O + Maltopentaose -> D-Glucose + Maltotetraose in the cytosol. Maltodextrin glucosidase (maltopentaose) (EC 3.2.1.20, 3.2.1.74), encoded by malZ [b0403].
- H2O + Maltotetraose -> D-Glucose + Maltotriose in the cytosol. Maltodextrin glucosidase (maltotetraose), encoded by malZ [b0403].
- Maltose + Maltotriose -> D-Glucose + Maltotetraose in the cytosol. Amylomaltase (maltotriose) (EC 2.4.1.25), encoded by malQ [b3416].
- H2O + Maltotriose -> D-Glucose + Maltose in the cytosol. Maltodextrin glucosidase (maltotriose) (EC 3.2.1.20), encoded by malZ [b0403].
- Acetyl-CoA + Maltose <-> Acetyl-maltose + Coenzyme A in the cytosol. Maltose O-acetyltransferase (EC 2.3.1.79), encoded by maa [b0459].
- 1,4-alpha-D-glucan -> Maltohexaose in the periplasm. Alpha-amylase (periplasm), encoded by malS [b3571].
- Arbutin 6-phosphate + H2O -> D-Glucose 6-phosphate + Hydroquinone in the cytosol. Arbutin 6-phosphate glucohydrolase (EC 3.2.1.86), encoded by bglA [b2901] or bglB [b3721] or ascB [b2716].
- N-acetylmuramate 6-phosphate + H2O -> N-Acetyl-D-glucosamine 6-phosphate + D-Lactate in the cytosol. N-acetylmuramate 6-phosphate hydrolase (EC 4.2.1.126), encoded by murQ [b2428].
- N-Acetyl-D-glucosamine 6-phosphate + H2O -> Acetate + D-Glucosamine 6-phosphate in the cytosol. N-acetylglucosamine-6-phosphate deacetylase (EC 3.5.1.25), encoded by nagA [b0677].
- D-Glucosamine 6-phosphate + H2O -> D-Fructose 6-phosphate + Ammonium in the cytosol. Glucosamine-6-phosphate deaminase (EC 3.5.99.6), encoded by nagB [b0678].
- N-Acetyl-D-mannosamine 6-phosphate <-> N-Acetyl-D-glucosamine 6-phosphate in the cytosol. N-acetylmannosamine 6-phosphate epimerase (EC 5.1.3.9), encoded by nanE [b3223].
- N-Acetylneuraminate -> N-Acetyl-D-mannosamine + Pyruvate in the cytosol. N-Acetylneuraminate lyase (EC 4.1.3.3), encoded by nanA [b3225].
- N-Acetyl-D-mannosamine + ATP -> N-Acetyl-D-mannosamine 6-phosphate + ADP + H+ in the cytosol. N-acetyl-D-mannosamine kinase (EC 2.7.1.60), encoded by nanK [b3222].
- Adenosine + H2O -> Adenine + D-Ribose in the cytosol. Adenosine hydrolase (EC 3.2.2.1, 3.2.2.7, 3.2.2.8), encoded by rihC [b0030].
- ATP + D-Ribose -> ADP + H+ + Alpha-D-Ribose 5-phosphate in the cytosol. Ribokinase (EC 2.7.1.15), encoded by rbsK [b3752].
- Alpha-D-Ribose 1-phosphate <-> Alpha-D-Ribose 5-phosphate in the cytosol. Phosphopentomutase (EC 5.4.2, 5.4.2.2, 5.4.2.7), encoded by deoB [b4383].
- H2O + Alpha-D-Ribose 5-phosphate -> Phosphate + D-Ribose in the cytosol. Ribose 5-phosphate phosphatase, encoded by ybiV [b0822] or yqaB [b2690] or umpH [b0675] or hxpA [b2293] or yidA [b3697].
- H2O + Nicotinamide adenine dinucleotide + Phenylacetaldehyde <-> 2 H+ + Nicotinamide adenine dinucleotide - reduced + Phenylacetic acid in the cytosol. Aldehyde dehydrogenase (phenylacetaldehyde, NAD) (EC 1.2.1.39, 1.2.1.5), encoded by feaB [b1385].
- ATP + Coenzyme A + Phenylacetic acid -> AMP + Phenylacetyl-CoA + Diphosphate in the cytosol. Phenylacetate-CoA ligase (EC 6.2.1.30), encoded by paaK [b1398].
- H+ + Nicotinamide adenine dinucleotide phosphate - reduced + O2 + Phenylacetyl-CoA -> H2O + Nicotinamide adenine dinucleotide phosphate + Ring 1,2-epoxyphenylacetyl-CoA in the cytosol. Ring 1,2-phenylacetyl-CoA epoxidase (NADPH), encoded by paaD [b1391] and paaA [b1388] and paaE [b1392] and paaB [b1389] and paaC [b1390].
- Ring 1,2-epoxyphenylacetyl-CoA <-> 2-oxepin-2(3H)-ylideneacetyl-CoA in the cytosol. Ring 1,2-epoxyphenylacetyl-CoA isomerase (oxepin-CoA forming), encoded by paaG [b1394].
- 2-oxepin-2(3H)-ylideneacetyl-CoA + 2 H2O + Nicotinamide adenine dinucleotide phosphate -> 3-oxo-5,6-dehydrosuberyl-CoA + 2 H+ + Nicotinamide adenine dinucleotide phosphate - reduced in the cytosol. Oxepin-CoA hydrolase/ 3-oxo-5,6-dehydrosuberyl-CoA semialdehyde dehydrogenase (NADP+), encoded by paaZ [b1387].
- 3-oxo-5,6-dehydrosuberyl-CoA + Coenzyme A -> 2,3-dehydroadipyl-CoA + Acetyl-CoA in the cytosol. 3-oxo-5,6-dehydrosuberyl-CoA thiolase (EC 2.3.1.223), encoded by paaJ [b1397] and paaG [b1394].
- 2,3-dehydroadipyl-CoA + H2O <-> (3S)-3-Hydroxyadipyl-CoA in the cytosol. 2,3-dehydroadipyl-CoA hydratase (EC 4.2.1.17), encoded by paaF [b1393].
- (3S)-3-Hydroxyadipyl-CoA + Nicotinamide adenine dinucleotide <-> H+ + Nicotinamide adenine dinucleotide - reduced + 3-Oxoadipyl-CoA in the cytosol. 3-hydroxyadipyl-CoA dehydrogenase (NAD+) (EC 1.1.1.157, 1.1.1.35), encoded by paaH [b1395].
- Acetoacetate + Acetyl-CoA -> Acetoacetyl-CoA + Acetate in the cytosol. Acetyl-CoA:acetoacetyl-CoA transferase (EC 2.8.3.8, 2.8.3.9), encoded by (atoA [b2222] and atoD [b2221]) or ydiF [b1694].
- Acetyl-CoA + Butyrate (n-C4:0) -> Acetate + Butanoyl-CoA in the cytosol. Acetyl-CoA:butyrate-CoA transferase (EC 2.8.3.8), encoded by atoA [b2222] and atoD [b2221].
- Acetyl-CoA + Hexanoate (n-C6:0) -> Acetate + Hexanoyl-CoA (n-C6:0CoA) in the cytosol. Acetyl-CoA:hexanoate-CoA transferase (EC 2.8.3.8), encoded by atoA [b2222] and atoD [b2221].
- H2O + Phenylacetyl-CoA -> Coenzyme A + H+ + Phenylacetic acid in the cytosol. Phenylacetyl-CoA thioesterase, encoded by paaI [b1396].
- H2O + Nicotinamide adenine dinucleotide phosphate + Propanal -> 2 H+ + Nicotinamide adenine dinucleotide phosphate - reduced + Propionate (n-C3:0) in the cytosol. Aldehyde dehydrogenase (propanal, NADP), encoded by aldB [b3588] or ahr [b4269] or yqhD [b3011].
- Butanal + H2O + Nicotinamide adenine dinucleotide -> Butyrate (n-C4:0) + 2 H+ + Nicotinamide adenine dinucleotide - reduced in the cytosol. Aldehyde dehydrogenase (butanal, NAD), no gene assigned.
- D-Allose + ATP -> ADP + D-Allose 6-phosphate + H+ in the cytosol. Allose kinase (EC 2.7.1.55), encoded by alsK [b4084].
- D-Allose 6-phosphate <-> Allulose 6-phosphate in the cytosol. Allose 6-phosphate isomerase (EC 5.3.1.6), encoded by rpiB [b4090].
- D-Altronate -> 2-Dehydro-3-deoxy-D-gluconate + H2O in the cytosol. Altronate hydrolase (EC 4.2.1.7), encoded by uxaA [b3091].
- 2-Dehydro-3-deoxy-D-gluconate + ATP -> 2-Dehydro-3-deoxy-D-gluconate 6-phosphate + ADP + H+ in the cytosol. 2-dehydro-3-deoxygluconokinase (EC 2.7.1.178, 2.7.1.45), encoded by kdgK [b3526].
- D Arabinose <-> D-Ribulose in the cytosol. L-fucose isomerase (EC 5.3.1.3), encoded by fucI [b2802].
- L-Arabinose <-> L-Ribulose in the cytosol. L-arabinose isomerase (EC 5.3.1.4, 5.3.1.5), encoded by araA [b0062].
- ATP + L-Ribulose -> ADP + H+ + L-Ribulose 5-phosphate in the cytosol. L-ribulokinase (L-ribulose) (EC 2.7.1.16), encoded by araB [b0063].
- L-Ribulose 5-phosphate <-> D-Xylulose 5-phosphate in the cytosol. L-ribulose-phosphate 4-epimerase (EC 5.1.3.4), encoded by araD [b0061] or ulaF [b4198] or sgbE [b3583].
- ATP + Methylphosphonic acid -> Adenine + ?-D-ribose-1-methylphosphonate-5-triphosphate in the cytosol. ?-D-ribose 1-methylphosphonate 5-triphosphate synthase, encoded by phnL [b4096] and phnH [b4100] and phnI [b4099] and phnG [b4101].
- H2O + ?-D-ribose-1-methylphosphonate-5-triphosphate -> H+ + Diphosphate + ?-D-ribose-1-methylphosphonate 5-phosphate in the cytosol. RPnTP hydrolase, encoded by phnM [b4095].
- ?-D-ribose-1-methylphosphonate 5-phosphate -> Methane + 5-phospho-?-D-ribose 1,2-cyclic phosphate in the cytosol. Carbon-phosphorous lyase, encoded by phnJ [b4098].
- H2O + 5-phospho-?-D-ribose 1,2-cyclic phosphate -> H+ + D-Ribose 1,5-bisphosphate in the cytosol. 5-phospho-?-D-ribosyl 1,2-cyclic phosphate phosphodiesterase, encoded by phnP [b4092].
- ATP + D-Ribose 1,5-bisphosphate -> ADP + 5-Phospho-alpha-D-ribose 1-diphosphate in the cytosol. Ribose-1,5-bisphosphokinase (EC 2.7.4.23), encoded by phnN [b4094].
- L-ascorbate-6-phosphate + H2O -> 3-keto-L-gulonate-6-phosphate + H+ in the cytosol. L-ascorbate 6-phosphate lactonase (EC 3.1.1, 3.1.1.-), encoded by ulaG [b4192].
- 3-keto-L-gulonate-6-phosphate + H+ -> CO2 + L-Xylulose 5-phosphate in the cytosol. 3-keto-L-gulonate 6-phosphate decarboxylase (EC 4.1.1.85), encoded by ulaD [b4196] or sgbH [b3581].
- L-Xylulose 5-phosphate -> L-Ribulose 5-phosphate in the cytosol. L-xylulose 5-phosphate 3-epimerase (EC 5.-.-.-, 5.1.3.22), encoded by ulaE [b4197] or sgbU [b3582].
- 6-Phospho-beta-D-glucosyl-(1,4)-D-glucose + H2O -> D-Glucose 6-phosphate + D-Glucose in the cytosol. 6-phospho-beta-glucosidase, encoded by chbF [b1734] or ascB [b2716] or bglB [b3721].
- Cyclic diguanosine monophosphate + H2O -> 5-Phosphoguanylyl(3->5)guanosine + H+ in the cytosol. 3,5-cyclic-nucleotide phosphodiesterase, encoded by pdeF [b2503] or dosP [b1489] or pdeH [b3525] or pdeR [b1285] or pdeL [b0315].